Organism: Saccharomyces cerevisiae
Category: Metabolic

Description:
The biosynthesis of cardiolipin (CL) begins in the endoplasmic reticulum. Glycerone phosphate interacts with an NADPH resulting in the release of NADP and glycerol 3-phosphate. Glycerol 3-phosphate reacts with glycerol-3-phosphate O-acyltransferase resulting in the release of 1-acyl-sn-glycerol 3-phosphate (lysophosphatidic acid or LysoPA). The resulting compound reacts with an acyl-CoA via lysophosphatidate acyltransferase, resulting in the release of a phosphatidic acid (PA or 1,2-diacyl-sn-glycerol 3-phosphate). Phosphatidic acid is transported to the mitochondrial outer membrane. Once in, it gets transported into the mitochondrial inner membrane. The phosphatidic acid reacts with cytidine triphosphate through a phosphatidate cytidyltransferase resulting in the release of a CDP-diacylglycerol (CDP-DG). The resulting compound reacts with a glycerol 3-phosphate through a CDP-diacylglycerol-glycerol-3-phosphate 3-phosphatidyltransferase resulting in the release of cytidine monophosphate and phosphatidylglycerophosphate (PGP). PGP reacts with phosphatidylglycerophosphatase GEP4 resulting in the release of phosphatidylglycerol (PG). PG reacts with a CDP-DG through a cardiolipin synthase resulting in the release of CL and cytidine monophosphate. Cardiolipin remodelling begins with the removal of an acyl chain to form 1-monolysocardiolipin (1-MLCL) via the lipase Cld1p. This is followed by the enzyme Taz1p transferring an acyl chain from a phospholipid (e.g. phosphatidylcholine) to reform cardiolipin.

Reactions and transport:
1. Hydrogen Ion + Glycerone phosphate + NADPH => NADP + Glycerol 3-phosphate
2. (2E)-Hexadecenoyl-CoA + Glycerol 3-phosphate => Coenzyme A + 1-palmitoylglycerol 3-phosphate; catalysed by Glycerol-3-phosphate O-acyltransferase (GPT2, SCT1)
3. Palmityl-CoA + 1-palmitoylglycerol 3-phosphate => Coenzyme A + PA(15:1(11Z)/16:1(9Z)); catalysed by oleoyl-CoA: lysophosphatidate acyltransferase (LOA1, ALE1, TGL4, SLC1, TGL5)
4. Transport: PA(15:1(11Z)/16:1(9Z)) [Mitochondrial Outer Membrane] => PA(15:1(11Z)/16:1(9Z)) [Inner Membrane]; transporter: Ups1/Mdm35p heterodimer (UPS1, MDM35)
5. Transport: PA(15:1(11Z)/16:1(9Z)) [Endoplasmic Reticulum] => PA(15:1(11Z)/16:1(9Z)) [Mitochondrial Outer Membrane]; transporter: ERMES COMPLEX (MMM1, MDM12, MDM10, MDM34)
6. PA(15:1(11Z)/16:1(9Z)) + Cytidine triphosphate + Hydrogen Ion => CDP-DG(15:1(11Z)/16:1(9Z)) + Pyrophosphate; catalysed by Phosphatidate cytidylyltransferase (CDS1, TAM41); EC 2.7.7.41
7. CDP-DG(15:1(11Z)/16:1(9Z)) + Glycerol 3-phosphate => Cytidine monophosphate + Hydrogen Ion + PGP(15:1(11Z)/16:1(9Z)); catalysed by CDP-diacylglycerol--glycerol-3-phosphate 3-phosphatidyltransferase (PGS1); EC 2.7.8.5
8. Water + PGP(15:1(11Z)/16:1(9Z)) => PG(15:1(11Z)/16:1(9Z)) + Phosphate; catalysed by Phosphatidylglycerophosphatase GEP4, mitochondrial (GEP4); EC 3.1.3.27
9. CDP-DG(16:1(11Z)/23:1(9Z)) + PG(15:1(11Z)/16:1(9Z)) => Cytidine monophosphate + CL(15:1(11Z)/16:1(9Z)/16:1(11Z)/23:1(9Z)) + Hydrogen Ion; catalysed by Cardiolipin synthase (CMP-forming) (CRD1); EC 2.7.8.41
10. CL(15:1(11Z)/16:1(9Z)/16:1(11Z)/23:1(9Z)) => CL(15:1(11Z)/16:1(9Z)/16:1(11Z)/23:1(9Z)) (the change is not specified)
11. CL(15:1(11Z)/16:1(9Z)/16:1(11Z)/23:1(9Z)) => 1-MLCL(0:0/16:0/16:0/16:0); catalysed by lipase Cldp1 (CENPK1137D_3078)
12. 1-MLCL(0:0/16:0/16:0/16:0) => 2-MLCL(16:0/16:0/16:0/0:0)
13. 2-MLCL(16:0/16:0/16:0/0:0) => 2-MLCL(16:0/16:0/16:0/0:0) (the change is not specified)
14. 2-MLCL(16:0/16:0/16:0/0:0) => CL(15:1(11Z)/16:1(9Z)/16:1(11Z)/23:1(9Z)); catalysed by transacylase Taz1p (CENPK1137D_1833)

Proteins:
Glycerol-3-phosphate O-acyltransferase 2 (GPT2, P36148); Glycerol-3-phosphate O-acyltransferase 1 (SCT1, P32784); acyl-CoA:lyso-phospholipid acyltransferase (ALE1, Q08548); Probable 1-acyl-sn-glycerol-3-phosphate acyltransferase (SLC1, P33333); Lipase 4 (TGL4, P36165); Lysophosphatidic acid:oleoyl-CoA acyltransferase 1 (LOA1, Q06508); Lipase 5 (TGL5, Q12043); CDP-diacylglycerol--glycerol-3-phosphate 3-phosphatidyltransferase (PGS1, P25578); Phosphatidate cytidylyltransferase, mitochondrial (TAM41, P53230); Phosphatidylglycerophosphatase GEP4, mitochondrial (GEP4, P38812); Protein UPS1, mitochondrial (UPS1, Q05776); Mitochondrial distribution and morphology protein 34 (MDM34, P53083); Phosphatidate cytidylyltransferase (CDS1, P38221); Mitochondrial distribution and morphology protein 35 (MDM35, O60200); Maintenance of mitochondrial morphology protein 1 (MMM1, P41800); Mitochondrial distribution and morphology protein 10 (MDM10, P18409); Mitochondrial distribution and morphology protein 12 (MDM12, Q92328); Cardiolipin synthase (CMP-forming) (CRD1, Q07560); lipase Cldp1 (CENPK1137D_3078, N1P9W4); transacylase Taz1p (CENPK1137D_1833, N1NWI7)

Metabolites:
(2E)-Hexadecenoyl-CoA; 1-MLCL(0:0/16:0/16:0/16:0); 1-palmitoylglycerol 3-phosphate; 2-MLCL(16:0/16:0/16:0/0:0); CDP-DG(15:1(11Z)/16:1(9Z)); CDP-DG(16:1(11Z)/23:1(9Z)); CL(15:1(11Z)/16:1(9Z)/16:1(11Z)/23:1(9Z)); Coenzyme A; Cytidine monophosphate; Cytidine triphosphate; Glycerol 3-phosphate; Glycerone phosphate; Hydrogen Ion; NADP; NADPH; PA(15:1(11Z)/16:1(9Z)); PG(15:1(11Z)/16:1(9Z)); PGP(15:1(11Z)/16:1(9Z)); Palmityl-CoA; Phosphate; Pyrophosphate; Water

Pathway: Cardiolipin Biosynthesis CL(15:1(11Z)/16:1(9Z)/16:1(11Z)/23:1(9Z)) (SMP0011209, PW012067)